De Novo Triacylglycerol Biosynthesis TG(a-25:0/15:0/19:0) (SMP0038859, PW039763)

Organism: Homo sapiens
Category: Metabolic

Description
A triglyceride (TG, triacylglycerol, TAG, or triacylglyceride) is an ester derived from glycerol and three fatty acids. Triglycerides are the main constituents of body fat in humans and other animals, as well as vegetable fat. They are also present in the blood to enable the bidirectional transference of adipose fat and blood glucose from the liver, and are a major component of human skin oils. (Wikipedia) De novo biosynthesis of triglycerides is also known as the phosphatidic acid pathway, and it is mainly associated with the liver and adipose tissue. All membrane-localized enzymes are coloured dark green in the image. First, dihydroxyacetone phosphate (or glycerone phosphate) from glycolysis is used by the cytosolic enzyme glycerol-3-phosphate dehydrogenase [NAD(+)] to synthesize sn-glycerol 3-phosphate. Second, the mitochondrial outer membrane enzyme glycerol-3-phosphate acyltransferase esterifies an acyl-group to the sn-1 position of sn-glycerol 3-phosphate to form 1-acyl-sn-glycerol 3-phosphate (lysophosphatidic acid or LPA). The next three steps are localized to the endoplasmic reticulum membrane. The enzyme 1-acyl-sn-glycerol-3-phosphate acyltransferase converts LPA into phosphatidic acid (1,2-diacyl-sn-glycerol 3-phosphate) by esterifying an acyl-group to the sn-2 position of the glycerol backbone. Next, magnesium-dependent phosphatidate phosphatase catalyzes the conversion of phosphatidic acid into diacylglycerol. Last, the enzyme diacylglycerol O-acyltransferase synthesizes triacylglycerol from diacylglycerol and a fatty acyl-CoA.

Proteins
Glycerol-3-phosphate acyltransferase 1, mitochondrial (GPAM, Q9HCL2); Glycerol-3-phosphate dehydrogenase [NAD(+)], cytoplasmic (GPD1, P21695); 1-acyl-sn-glycerol-3-phosphate acyltransferase alpha (AGPAT1, Q99943); Diacylglycerol O-acyltransferase 1 (DGAT1, O75907); Phosphatidate phosphatase LPIN1 (LPIN1, Q14693)

Metabolites
Anteisopentacosanoyl-CoA; Coenzyme A; DG(a-25:0/15:0/0:0); Dihydroxyacetone phosphate; Glycerol 3-phosphate; Hydrogen Ion; LPA(a-25:0/0:0); NAD; NADH; Nonadecanoyl-CoA; PA(a-25:0/15:0); Pentadecanoyl-CoA; Phosphate; TG(a-25:0/15:0/19:0); Water

Reactions
1. NADH + Dihydroxyacetone phosphate + Hydrogen Ion => NAD + Glycerol 3-phosphate; enzyme: Glycerol-3-phosphate dehydrogenase [NAD(+)], cytoplasmic (GPD1)
2. Anteisopentacosanoyl-CoA + Glycerol 3-phosphate => Coenzyme A + LPA(a-25:0/0:0); enzyme: Glycerol-3-phosphate acyltransferase 1, mitochondrial (GPAM)
3. LPA(a-25:0/0:0) + Pentadecanoyl-CoA => Coenzyme A + PA(a-25:0/15:0); enzyme: 1-acyl-sn-glycerol-3-phosphate acyltransferase alpha (AGPAT1)
4. PA(a-25:0/15:0) + Water => DG(a-25:0/15:0/0:0) + Phosphate; enzyme: Phosphatidate phosphatase LPIN1 (LPIN1)
5. DG(a-25:0/15:0/0:0) + Nonadecanoyl-CoA => Coenzyme A + TG(a-25:0/15:0/19:0); enzyme: Diacylglycerol O-acyltransferase 1 (DGAT1)

Linked pathways
Glycolysis via Dihydroxyacetone phosphate

References
PMID 18238778, PMID 21873652, PMID 16214399, PMID 8944226, PMID 24549054, PMID 7772607, PMID 14702039, PMID 17974005